Lysine metabolism in an organism or community that the file does not name
Subsystem of B3R10 (sirno/niche_expansion_data), a genome-scale metabolic model of an organism or community that the file does not name. It holds 6 reactions and 5 genes.
The model file names no subsystems; reactions are grouped by the subsystem or pathway that their identifiers have in BiGG, VMH, KEGG or MetaCyc, so a group may be only a fragment of its pathway.

1. Lysine oxygenase (LYSMO), EC 1.13.12.2
   L-Lysine + O2 -> CO2 + H+ + H2O + 5-Aminopentanamide  (cytosol)

2. APENTAMAH, EC 3.5.1.30
   H2O + 5-Aminopentanamide -> 5-Aminopentanoate + Ammonia  (cytosol)

3. 5-aminopentanoate:2-oxoglutarate aminotransferase (APTNAT), EC 2.6.1.48
   2-Oxoglutarate + 5-Aminopentanoate <-> L-Glutamate + 5-Oxopentanoate  (cytosol)
   Genes: SEED_fig_6666666_304745_peg_1965

4. Glutarate-semialdehyde:NAD+ oxidoreductase (OXPTNDH), EC 1.2.1.20
   H2O + NAD+ + 5-Oxopentanoate -> 2 H+ + NADH + Glutarate  (cytosol)
   Genes: SEED_fig_6666666_304745_peg_1360 or SEED_fig_6666666_304745_peg_1966

5. Glutaryl-CoA synthetase (GLCOAS), EC 6.2.1.6
   ATP + CoA + Glutarate -> ADP + Phosphate + Glutaryl-CoA  (cytosol)
   Genes: SEED_fig_6666666_304745_peg_2874

6. Glutaryl-CoA dehydrogenase (citosol) (GLUTCOADHc), EC 1.3.99.7
   FAD + H+ + Glutaryl-CoA -> Crotonoyl-CoA + CO2 + FADH2  (cytosol)
   Genes: SEED_fig_6666666_304745_peg_3420

Genes: SEED_fig_6666666_304745_peg_1965, SEED_fig_6666666_304745_peg_2874, SEED_fig_6666666_304745_peg_3420, SEED_fig_6666666_304745_peg_1360, SEED_fig_6666666_304745_peg_1966